A KEGG organism pathway
Organism: Serratia sp. FS14 (Prokaryotes > Bacteria > Enterobacteria > Serratia)
Derived from the reference map by orthology, which does not show that the pathway is active here.

[Reaction sequence 1]
(1) Acetyl-[acyl-carrier protein] + Malonyl-[acyl-carrier protein] => Acetoacetyl-[acp]. Acetyl-[acyl-carrier protein] + Malonyl-[acyl-carrier protein] <=> Acetoacetyl-[acp] + CO2 + Acyl-carrier protein (R04355, EC 2.3.1.179, 2.3.1.41). Catalysed by 3-oxoacyl-[acyl-carrier-protein] synthase I: L085_11305; 3-oxoacyl-[acyl-carrier-protein] synthase II: L085_08780, L085_19175, L085_19820.
(2) Acetoacetyl-[acp] => (3R)-3-Hydroxybutanoyl-[acyl-carrier protein]. (3R)-3-Hydroxybutanoyl-[acyl-carrier protein] + NADP+ <=> Acetoacetyl-[acp] + NADPH + H+ (R04533, EC 1.1.1.100). Catalysed by 3-oxoacyl-[acyl-carrier protein] reductase: L085_01205, L085_06195, L085_09440, L085_13670, L085_16805, fabG (L085_19185).
(3) (3R)-3-Hydroxybutanoyl-[acyl-carrier protein] => But-2-enoyl-[acyl-carrier protein]. (3R)-3-Hydroxybutanoyl-[acyl-carrier protein] <=> But-2-enoyl-[acyl-carrier protein] + H2O (R04428, EC 4.2.1.59). Catalysed by 3-hydroxyacyl-[acyl-carrier protein] dehydratase / trans-2-decenoyl-[acyl-carrier protein] isomerase: L085_19810; 3-hydroxyacyl-[acyl-carrier-protein] dehydratase: L085_09200, L085_16730.
(4) But-2-enoyl-[acyl-carrier protein] => Butyryl-[acp]. Butyryl-[acp] + NAD+ <=> But-2-enoyl-[acyl-carrier protein] + NADH + H+ (R04429, EC 1.3.1.9). Catalysed by enoyl-[acyl-carrier protein] reductase / trans-2-enoyl-CoA reductase (NAD+): L085_18945.
(5) Butyryl-[acp] + Malonyl-[acyl-carrier protein] => 3-Oxohexanoyl-[acp]. Butyryl-[acp] + Malonyl-[acyl-carrier protein] <=> 3-Oxohexanoyl-[acp] + CO2 + Acyl-carrier protein (R04952, EC 2.3.1.179, 2.3.1.41). Catalysed by 3-oxoacyl-[acyl-carrier-protein] synthase I: L085_11305; 3-oxoacyl-[acyl-carrier-protein] synthase II: L085_08780, L085_19175, L085_19820.
(6) 3-Oxohexanoyl-[acp] => (3R)-3-Hydroxyhexanoyl-[acyl-carrier protein]. (3R)-3-Hydroxyhexanoyl-[acyl-carrier protein] + NADP+ <=> 3-Oxohexanoyl-[acp] + NADPH + H+ (R04953, EC 1.1.1.100). Catalysed by 3-oxoacyl-[acyl-carrier protein] reductase: L085_01205, L085_06195, L085_09440, L085_13670, L085_16805, fabG.
(7) (3R)-3-Hydroxyhexanoyl-[acyl-carrier protein] => trans-Hex-2-enoyl-[acp]. (3R)-3-Hydroxyhexanoyl-[acyl-carrier protein] <=> trans-Hex-2-enoyl-[acp] + H2O (R04954, EC 4.2.1.59). Catalysed by 3-hydroxyacyl-[acyl-carrier protein] dehydratase / trans-2-decenoyl-[acyl-carrier protein] isomerase: L085_19810; 3-hydroxyacyl-[acyl-carrier-protein] dehydratase: L085_09200, L085_16730.
(8) trans-Hex-2-enoyl-[acp] => Hexanoyl-[acp]. Hexanoyl-[acp] + NAD+ <=> trans-Hex-2-enoyl-[acp] + NADH + H+ (R04955, EC 1.3.1.9). Catalysed by enoyl-[acyl-carrier protein] reductase / trans-2-enoyl-CoA reductase (NAD+): L085_18945.
(9) Hexanoyl-[acp] + Malonyl-[acyl-carrier protein] => 3-Oxooctanoyl-[acp]. Hexanoyl-[acp] + Malonyl-[acyl-carrier protein] <=> 3-Oxooctanoyl-[acp] + CO2 + Acyl-carrier protein (R04957, EC 2.3.1.179, 2.3.1.41). Catalysed by 3-oxoacyl-[acyl-carrier-protein] synthase I: L085_11305; 3-oxoacyl-[acyl-carrier-protein] synthase II: L085_08780, L085_19175, L085_19820.
(10) 3-Oxooctanoyl-[acp] => (3R)-3-Hydroxyoctanoyl-[acyl-carrier protein]. (3R)-3-Hydroxyoctanoyl-[acyl-carrier protein] + NADP+ <=> 3-Oxooctanoyl-[acp] + NADPH + H+ (R04536, EC 1.1.1.100). Catalysed by 3-oxoacyl-[acyl-carrier protein] reductase: L085_01205, L085_06195, L085_09440, L085_13670, L085_16805, fabG.
(11) (3R)-3-Hydroxyoctanoyl-[acyl-carrier protein] => trans-Oct-2-enoyl-[acp]. (3R)-3-Hydroxyoctanoyl-[acyl-carrier protein] <=> trans-Oct-2-enoyl-[acp] + H2O (R04537, EC 4.2.1.59). Catalysed by 3-hydroxyacyl-[acyl-carrier protein] dehydratase / trans-2-decenoyl-[acyl-carrier protein] isomerase: L085_19810; 3-hydroxyacyl-[acyl-carrier-protein] dehydratase: L085_09200, L085_16730.
(12) trans-Oct-2-enoyl-[acp] => Octanoyl-[acp]. Octanoyl-[acp] + NAD+ <=> trans-Oct-2-enoyl-[acp] + NADH + H+ (R04958, EC 1.3.1.9). Catalysed by enoyl-[acyl-carrier protein] reductase / trans-2-enoyl-CoA reductase (NAD+): L085_18945.
(13) Octanoyl-[acp] + Malonyl-[acyl-carrier protein] => 3-Oxodecanoyl-[acp]. Octanoyl-[acp] + Malonyl-[acyl-carrier protein] <=> 3-Oxodecanoyl-[acp] + CO2 + Acyl-carrier protein (R04960, EC 2.3.1.179, 2.3.1.41). Catalysed by 3-oxoacyl-[acyl-carrier-protein] synthase I: L085_11305; 3-oxoacyl-[acyl-carrier-protein] synthase II: L085_08780, L085_19175, L085_19820.
(14) 3-Oxodecanoyl-[acp] => (3R)-3-Hydroxydecanoyl-[acyl-carrier protein]. (3R)-3-Hydroxydecanoyl-[acyl-carrier protein] + NADP+ <=> 3-Oxodecanoyl-[acp] + NADPH (R04534, EC 1.1.1.100). Catalysed by 3-oxoacyl-[acyl-carrier protein] reductase: L085_01205, L085_06195, L085_09440, L085_13670, L085_16805, fabG.
(15) (3R)-3-Hydroxydecanoyl-[acyl-carrier protein] => trans-Dec-2-enoyl-[acp]. (3R)-3-Hydroxydecanoyl-[acyl-carrier protein] <=> trans-Dec-2-enoyl-[acp] + H2O (R04535, EC 4.2.1.59). Catalysed by 3-hydroxyacyl-[acyl-carrier protein] dehydratase / trans-2-decenoyl-[acyl-carrier protein] isomerase: L085_19810; 3-hydroxyacyl-[acyl-carrier-protein] dehydratase: L085_09200, L085_16730.
(16) trans-Dec-2-enoyl-[acp] => Decanoyl-[acp]. Decanoyl-[acp] + NAD+ <=> trans-Dec-2-enoyl-[acp] + NADH + H+ (R04961, EC 1.3.1.9). Catalysed by enoyl-[acyl-carrier protein] reductase / trans-2-enoyl-CoA reductase (NAD+): L085_18945.
(17) Decanoyl-[acp] + Malonyl-[acyl-carrier protein] => 3-Oxododecanoyl-[acp]. Decanoyl-[acp] + Malonyl-[acyl-carrier protein] <=> 3-Oxododecanoyl-[acp] + CO2 + Acyl-carrier protein (R04963, EC 2.3.1.179, 2.3.1.41). Catalysed by 3-oxoacyl-[acyl-carrier-protein] synthase I: L085_11305; 3-oxoacyl-[acyl-carrier-protein] synthase II: L085_08780, L085_19175, L085_19820.
(18) 3-Oxododecanoyl-[acp] => (3R)-3-Hydroxydodecanoyl-[acyl-carrier protein]. (3R)-3-Hydroxydodecanoyl-[acyl-carrier protein] + NADP+ <=> 3-Oxododecanoyl-[acp] + NADPH + H+ (R04964, EC 1.1.1.100). Catalysed by 3-oxoacyl-[acyl-carrier protein] reductase: L085_01205, L085_06195, L085_09440, L085_13670, L085_16805, fabG.
(19) (3R)-3-Hydroxydodecanoyl-[acyl-carrier protein] => trans-Dodec-2-enoyl-[acp]. (3R)-3-Hydroxydodecanoyl-[acyl-carrier protein] <=> trans-Dodec-2-enoyl-[acp] + H2O (R04965, EC 4.2.1.59). Catalysed by 3-hydroxyacyl-[acyl-carrier protein] dehydratase / trans-2-decenoyl-[acyl-carrier protein] isomerase: L085_19810; 3-hydroxyacyl-[acyl-carrier-protein] dehydratase: L085_09200, L085_16730.
(20) trans-Dodec-2-enoyl-[acp] => Dodecanoyl-[acyl-carrier protein]. Dodecanoyl-[acyl-carrier protein] + NAD+ <=> trans-Dodec-2-enoyl-[acp] + NADH + H+ (R04724, EC 1.3.1.9). Catalysed by enoyl-[acyl-carrier protein] reductase / trans-2-enoyl-CoA reductase (NAD+): L085_18945.
(21) Dodecanoyl-[acyl-carrier protein] + Malonyl-[acyl-carrier protein] => 3-Oxotetradecanoyl-[acp]. Dodecanoyl-[acyl-carrier protein] + Malonyl-[acyl-carrier protein] <=> 3-Oxotetradecanoyl-[acp] + CO2 + Acyl-carrier protein (R04726, EC 2.3.1.179, 2.3.1.41). Catalysed by 3-oxoacyl-[acyl-carrier-protein] synthase I: L085_11305; 3-oxoacyl-[acyl-carrier-protein] synthase II: L085_08780, L085_19175, L085_19820.
(22) 3-Oxotetradecanoyl-[acp] => (3R)-3-Hydroxytetradecanoyl-[acyl-carrier protein]. (3R)-3-Hydroxytetradecanoyl-[acyl-carrier protein] + NADP+ <=> 3-Oxotetradecanoyl-[acp] + NADPH + H+ (R04566, EC 1.1.1.100). Catalysed by 3-oxoacyl-[acyl-carrier protein] reductase: L085_01205, L085_06195, L085_09440, L085_13670, L085_16805, fabG.
(23) (3R)-3-Hydroxytetradecanoyl-[acyl-carrier protein] => trans-Tetradec-2-enoyl-[acp]. (3R)-3-Hydroxytetradecanoyl-[acyl-carrier protein] <=> trans-Tetradec-2-enoyl-[acp] + H2O (R04568, EC 4.2.1.59). Catalysed by 3-hydroxyacyl-[acyl-carrier protein] dehydratase / trans-2-decenoyl-[acyl-carrier protein] isomerase: L085_19810; 3-hydroxyacyl-[acyl-carrier-protein] dehydratase: L085_09200, L085_16730.
(24) trans-Tetradec-2-enoyl-[acp] => Tetradecanoyl-[acp]. Tetradecanoyl-[acp] + NAD+ <=> trans-Tetradec-2-enoyl-[acp] + NADH + H+ (R04966, EC 1.3.1.9). Catalysed by enoyl-[acyl-carrier protein] reductase / trans-2-enoyl-CoA reductase (NAD+): L085_18945.
(25) Tetradecanoyl-[acp] + Malonyl-[acyl-carrier protein] => 3-Oxohexadecanoyl-[acp]. Tetradecanoyl-[acp] + Malonyl-[acyl-carrier protein] <=> 3-Oxohexadecanoyl-[acp] + CO2 + Acyl-carrier protein (R04968, EC 2.3.1.179, 2.3.1.41). Catalysed by 3-oxoacyl-[acyl-carrier-protein] synthase I: L085_11305; 3-oxoacyl-[acyl-carrier-protein] synthase II: L085_08780, L085_19175, L085_19820.
(26) 3-Oxohexadecanoyl-[acp] => (3R)-3-Hydroxypalmitoyl-[acyl-carrier protein]. (3R)-3-Hydroxypalmitoyl-[acyl-carrier protein] + NADP+ <=> 3-Oxohexadecanoyl-[acp] + NADPH + H+ (R04543, EC 1.1.1.100). Catalysed by 3-oxoacyl-[acyl-carrier protein] reductase: L085_01205, L085_06195, L085_09440, L085_13670, L085_16805, fabG.
(27) (3R)-3-Hydroxypalmitoyl-[acyl-carrier protein] => trans-Hexadec-2-enoyl-[acp]. (3R)-3-Hydroxypalmitoyl-[acyl-carrier protein] <=> trans-Hexadec-2-enoyl-[acp] + H2O (R04544, EC 4.2.1.59). Catalysed by 3-hydroxyacyl-[acyl-carrier protein] dehydratase / trans-2-decenoyl-[acyl-carrier protein] isomerase: L085_19810; 3-hydroxyacyl-[acyl-carrier-protein] dehydratase: L085_09200, L085_16730.
(28) trans-Hexadec-2-enoyl-[acp] => Hexadecanoyl-[acp]. Hexadecanoyl-[acp] + NAD+ <=> trans-Hexadec-2-enoyl-[acp] + NADH + H+ (R04969, EC 1.3.1.9). Catalysed by enoyl-[acyl-carrier protein] reductase / trans-2-enoyl-CoA reductase (NAD+): L085_18945.

[Reaction sequence 2 (genes listed for only part of it)]
(1) Palmitoyl-CoA => trans-Hexadec-2-enoyl-CoA. Palmitoyl-CoA + FAD <=> trans-Hexadec-2-enoyl-CoA + FADH2 (R01279, EC 1.3.99.-). Catalysed by acyl-CoA dehydrogenase: fadE (L085_24060).
(2) trans-Hexadec-2-enoyl-CoA <=> (S)-3-Hydroxyhexadecanoyl-CoA. (S)-3-Hydroxyhexadecanoyl-CoA <=> trans-Hexadec-2-enoyl-CoA + H2O (R04738, EC 4.2.1.17). Catalysed by enoyl-CoA hydratase: L085_13135; 3-hydroxyacyl-CoA dehydrogenase / enoyl-CoA hydratase / 3-hydroxybutyryl-CoA epimerase: fadJ (L085_11255); 3-hydroxyacyl-CoA dehydrogenase / enoyl-CoA hydratase / 3-hydroxybutyryl-CoA epimerase / enoyl-CoA isomerase: fadB (L085_05690).
(3) (S)-3-Hydroxyhexadecanoyl-CoA <=> 3-Oxopalmitoyl-CoA. (S)-3-Hydroxyhexadecanoyl-CoA + NAD+ <=> 3-Oxopalmitoyl-CoA + NADH + H+ (R04737, EC 1.1.1.35). Catalysed by 3-hydroxyacyl-CoA dehydrogenase / enoyl-CoA hydratase / 3-hydroxybutyryl-CoA epimerase: fadJ; 3-hydroxyacyl-CoA dehydrogenase / enoyl-CoA hydratase / 3-hydroxybutyryl-CoA epimerase / enoyl-CoA isomerase: fadB.
(4) 3-Oxopalmitoyl-CoA <=> Tetradecanoyl-CoA + Acetyl-CoA. Tetradecanoyl-CoA + Acetyl-CoA <=> CoA + 3-Oxopalmitoyl-CoA (R03991, EC 2.3.1.16). Catalysed by acetyl-CoA acyltransferase: fadA (L085_05685), fadI (L085_11250).
(5) Tetradecanoyl-CoA => trans-Tetradec-2-enoyl-CoA. Tetradecanoyl-CoA + FAD <=> trans-Tetradec-2-enoyl-CoA + FADH2 (R03990, EC 1.3.99.-). Catalysed by acyl-CoA dehydrogenase: fadE.
(6) trans-Tetradec-2-enoyl-CoA <=> (S)-3-Hydroxytetradecanoyl-CoA. (S)-3-Hydroxytetradecanoyl-CoA <=> trans-Tetradec-2-enoyl-CoA + H2O (R04740, EC 4.2.1.17). Catalysed by enoyl-CoA hydratase: L085_13135; 3-hydroxyacyl-CoA dehydrogenase / enoyl-CoA hydratase / 3-hydroxybutyryl-CoA epimerase: fadJ; 3-hydroxyacyl-CoA dehydrogenase / enoyl-CoA hydratase / 3-hydroxybutyryl-CoA epimerase / enoyl-CoA isomerase: fadB.
(7) (S)-3-Hydroxytetradecanoyl-CoA <=> 3-Oxotetradecanoyl-CoA. (S)-3-Hydroxytetradecanoyl-CoA + NAD+ <=> 3-Oxotetradecanoyl-CoA + NADH (R04739, EC 1.1.1.35). Catalysed by 3-hydroxyacyl-CoA dehydrogenase / enoyl-CoA hydratase / 3-hydroxybutyryl-CoA epimerase: fadJ; 3-hydroxyacyl-CoA dehydrogenase / enoyl-CoA hydratase / 3-hydroxybutyryl-CoA epimerase / enoyl-CoA isomerase: fadB.
(8) 3-Oxotetradecanoyl-CoA <=> Lauroyl-CoA + Acetyl-CoA. Lauroyl-CoA + Acetyl-CoA <=> CoA + 3-Oxotetradecanoyl-CoA (R03858, EC 2.3.1.16). Catalysed by acetyl-CoA acyltransferase: fadA, fadI.
(9) Lauroyl-CoA => 2-trans-Dodecenoyl-CoA. Lauroyl-CoA + FAD <=> 2-trans-Dodecenoyl-CoA + FADH2 (R03857, EC 1.3.99.-). Catalysed by acyl-CoA dehydrogenase: fadE.
(10) 2-trans-Dodecenoyl-CoA <=> (S)-3-Hydroxydodecanoyl-CoA. (S)-3-Hydroxydodecanoyl-CoA <=> 2-trans-Dodecenoyl-CoA + H2O (R04170, EC 4.2.1.17). Catalysed by enoyl-CoA hydratase: L085_13135; 3-hydroxyacyl-CoA dehydrogenase / enoyl-CoA hydratase / 3-hydroxybutyryl-CoA epimerase: fadJ; 3-hydroxyacyl-CoA dehydrogenase / enoyl-CoA hydratase / 3-hydroxybutyryl-CoA epimerase / enoyl-CoA isomerase: fadB.
(11) (S)-3-Hydroxydodecanoyl-CoA <=> 3-Oxododecanoyl-CoA. (S)-3-Hydroxydodecanoyl-CoA + NAD+ <=> 3-Oxododecanoyl-CoA + NADH + H+ (R04741, EC 1.1.1.35). Catalysed by 3-hydroxyacyl-CoA dehydrogenase / enoyl-CoA hydratase / 3-hydroxybutyryl-CoA epimerase: fadJ; 3-hydroxyacyl-CoA dehydrogenase / enoyl-CoA hydratase / 3-hydroxybutyryl-CoA epimerase / enoyl-CoA isomerase: fadB.
(12) 3-Oxododecanoyl-CoA <=> Decanoyl-CoA + Acetyl-CoA. Decanoyl-CoA + Acetyl-CoA <=> CoA + 3-Oxododecanoyl-CoA (R04742, EC 2.3.1.16). Catalysed by acetyl-CoA acyltransferase: fadA, fadI.
(13) Decanoyl-CoA => trans-Dec-2-enoyl-CoA. Decanoyl-CoA + FAD <=> trans-Dec-2-enoyl-CoA + FADH2 (R04754, EC 1.3.99.-). Catalysed by acyl-CoA dehydrogenase: fadE.
(14) trans-Dec-2-enoyl-CoA <=> (S)-Hydroxydecanoyl-CoA. (S)-Hydroxydecanoyl-CoA <=> trans-Dec-2-enoyl-CoA + H2O (R04744, EC 4.2.1.17). Catalysed by enoyl-CoA hydratase: L085_13135; 3-hydroxyacyl-CoA dehydrogenase / enoyl-CoA hydratase / 3-hydroxybutyryl-CoA epimerase: fadJ; 3-hydroxyacyl-CoA dehydrogenase / enoyl-CoA hydratase / 3-hydroxybutyryl-CoA epimerase / enoyl-CoA isomerase: fadB.
(15) (S)-Hydroxydecanoyl-CoA <=> 3-Oxodecanoyl-CoA. Reaction R04743. No gene is listed for this step.
(16) 3-Oxodecanoyl-CoA <=> Octanoyl-CoA + Acetyl-CoA. Octanoyl-CoA + Acetyl-CoA <=> CoA + 3-Oxodecanoyl-CoA (R03778, EC 2.3.1.16). Catalysed by acetyl-CoA acyltransferase: fadA, fadI.
(17) Octanoyl-CoA => trans-Oct-2-enoyl-CoA. Octanoyl-CoA + FAD <=> trans-Oct-2-enoyl-CoA + FADH2 (R03777, EC 1.3.99.-). Catalysed by acyl-CoA dehydrogenase: fadE.
(18) trans-Oct-2-enoyl-CoA <=> (S)-3-Hydroxyoctanoyl-CoA. (S)-3-Hydroxyoctanoyl-CoA <=> trans-Oct-2-enoyl-CoA + H2O (R04746, EC 4.2.1.17). Catalysed by enoyl-CoA hydratase: L085_13135; 3-hydroxyacyl-CoA dehydrogenase / enoyl-CoA hydratase / 3-hydroxybutyryl-CoA epimerase: fadJ; 3-hydroxyacyl-CoA dehydrogenase / enoyl-CoA hydratase / 3-hydroxybutyryl-CoA epimerase / enoyl-CoA isomerase: fadB.
(19) (S)-3-Hydroxyoctanoyl-CoA <=> 3-Oxooctanoyl-CoA. (S)-3-Hydroxyoctanoyl-CoA + NAD+ <=> 3-Oxooctanoyl-CoA + NADH + H+ (R04745, EC 1.1.1.35). Catalysed by 3-hydroxyacyl-CoA dehydrogenase / enoyl-CoA hydratase / 3-hydroxybutyryl-CoA epimerase: fadJ; 3-hydroxyacyl-CoA dehydrogenase / enoyl-CoA hydratase / 3-hydroxybutyryl-CoA epimerase / enoyl-CoA isomerase: fadB.
(20) 3-Oxooctanoyl-CoA <=> Hexanoyl-CoA + Acetyl-CoA. Hexanoyl-CoA + Acetyl-CoA <=> CoA + 3-Oxooctanoyl-CoA (R04747, EC 2.3.1.16). Catalysed by acetyl-CoA acyltransferase: fadA, fadI.
(21) Hexanoyl-CoA => trans-Hex-2-enoyl-CoA. Hexanoyl-CoA + FAD <=> trans-Hex-2-enoyl-CoA + FADH2 (R04751, EC 1.3.99.-). Catalysed by acyl-CoA dehydrogenase: fadE.
(22) trans-Hex-2-enoyl-CoA <=> (S)-Hydroxyhexanoyl-CoA. (S)-Hydroxyhexanoyl-CoA <=> trans-Hex-2-enoyl-CoA + H2O (R04749, EC 4.2.1.17). Catalysed by enoyl-CoA hydratase: L085_13135; 3-hydroxyacyl-CoA dehydrogenase / enoyl-CoA hydratase / 3-hydroxybutyryl-CoA epimerase: fadJ; 3-hydroxyacyl-CoA dehydrogenase / enoyl-CoA hydratase / 3-hydroxybutyryl-CoA epimerase / enoyl-CoA isomerase: fadB.
(23) (S)-Hydroxyhexanoyl-CoA <=> 3-Oxohexanoyl-CoA. (S)-Hydroxyhexanoyl-CoA + NAD+ <=> 3-Oxohexanoyl-CoA + NADH + H+ (R04748, EC 1.1.1.35). Catalysed by 3-hydroxyacyl-CoA dehydrogenase / enoyl-CoA hydratase / 3-hydroxybutyryl-CoA epimerase: fadJ; 3-hydroxyacyl-CoA dehydrogenase / enoyl-CoA hydratase / 3-hydroxybutyryl-CoA epimerase / enoyl-CoA isomerase: fadB.
(24) 3-Oxohexanoyl-CoA <=> Butanoyl-CoA + Acetyl-CoA. Acetyl-CoA + Butanoyl-CoA <=> CoA + 3-Oxohexanoyl-CoA (R01177, EC 2.3.1.16, 2.3.1.9). Catalysed by acetyl-CoA C-acetyltransferase: L085_01405; acetyl-CoA acyltransferase: fadA, fadI.
(25) Butanoyl-CoA <=> Crotonoyl-CoA. Butanoyl-CoA + FAD <=> FADH2 + Crotonoyl-CoA (R01175, EC 1.3.99.-). Catalysed by acyl-CoA dehydrogenase: fadE.
(26) Crotonoyl-CoA <=> (S)-3-Hydroxybutanoyl-CoA. (S)-3-Hydroxybutanoyl-CoA <=> Crotonoyl-CoA + H2O (R03026, EC 4.2.1.17). Catalysed by enoyl-CoA hydratase: L085_13135; 3-hydroxyacyl-CoA dehydrogenase / enoyl-CoA hydratase / 3-hydroxybutyryl-CoA epimerase: fadJ; 3-hydroxyacyl-CoA dehydrogenase / enoyl-CoA hydratase / 3-hydroxybutyryl-CoA epimerase / enoyl-CoA isomerase: fadB.
(27) (S)-3-Hydroxybutanoyl-CoA <=> Acetoacetyl-CoA. (S)-3-Hydroxybutanoyl-CoA + NAD+ <=> Acetoacetyl-CoA + NADH + H+ (R01975, EC 1.1.1.35). Catalysed by 3-hydroxyacyl-CoA dehydrogenase / enoyl-CoA hydratase / 3-hydroxybutyryl-CoA epimerase: fadJ; 3-hydroxyacyl-CoA dehydrogenase / enoyl-CoA hydratase / 3-hydroxybutyryl-CoA epimerase / enoyl-CoA isomerase: fadB.
(28) Acetoacetyl-CoA <=> Acetyl-CoA. 2 Acetyl-CoA <=> CoA + Acetoacetyl-CoA (R00238, EC 2.3.1.16, 2.3.1.9). Catalysed by acetyl-CoA C-acetyltransferase: L085_01405; acetyl-CoA acyltransferase: fadA, fadI.

[Reaction sequence 3 (genes listed for only part of it)]
(1) Acetyl-CoA => Malonyl-CoA. ATP + Acetyl-CoA + HCO3- <=> ADP + Orthophosphate + Malonyl-CoA (R00742, EC 6.4.1.2). Catalysed by acetyl-CoA carboxylase, biotin carboxylase subunit: L085_06325; acetyl-CoA carboxylase carboxyl transferase subunit alpha: L085_09225; acetyl-CoA carboxylase carboxyl transferase subunit beta: L085_11445; acetyl-CoA carboxylase biotin carboxyl carrier protein: L085_06330.
(2) Malonyl-CoA => Malonyl-[acyl-carrier protein]. Malonyl-CoA + Acyl-carrier protein <=> CoA + Malonyl-[acyl-carrier protein] (R01626, EC 2.3.1.39). Catalysed by [acyl-carrier-protein] S-malonyltransferase: L085_19190.
(3) From the substrate of step 1: Acetyl-CoA => Acetyl-[acyl-carrier protein]. Reaction R01624. No gene is listed for this step.
(4) Acetyl-[acyl-carrier protein] + Malonyl-[acyl-carrier protein] => Acetoacetyl-[acp]. Reaction R04355 (L085_11305, L085_08780, L085_19175, L085_19820), as in step 1 of reaction sequence 1.
* Alternative to steps 3-4: Acetyl-CoA + Malonyl-[acyl-carrier protein] => Acetoacetyl-[acp]. Acetyl-CoA + Malonyl-[acyl-carrier protein] <=> Acetoacetyl-[acp] + CoA + CO2 (R10707, EC 2.3.1.180). Catalysed by 3-oxoacyl-[acyl-carrier-protein] synthase III: L085_14380, L085_19195.

[Further reactions]
* Hexadecanoic acid => Palmitoyl-CoA. ATP + Hexadecanoic acid + CoA <=> AMP + Palmitoyl-CoA + Diphosphate (R01280, EC 6.2.1.3). Catalysed by long-chain-fatty-acid---CoA ligase: L085_00590, L085_14955, L085_16390.
* Hexadecanoyl-[acp] => 3-Oxostearoyl-[acp]. Hexadecanoyl-[acp] + Malonyl-[acyl-carrier protein] <=> 3-Oxostearoyl-[acp] + Acyl-carrier protein + CO2 (R07762, EC 2.3.1.179, 2.3.1.41). Catalysed by 3-oxoacyl-[acyl-carrier-protein] synthase I: L085_11305; 3-oxoacyl-[acyl-carrier-protein] synthase II: L085_08780, L085_19175, L085_19820.
* 3-Oxostearoyl-[acp] => (3R)-3-Hydroxyoctadecanoyl-[acyl-carrier protein]. 3-Oxostearoyl-[acp] + NADPH + H+ <=> (3R)-3-Hydroxyoctadecanoyl-[acyl-carrier protein] + NADP+ (R07763, EC 1.1.1.100). Catalysed by 3-oxoacyl-[acyl-carrier protein] reductase: L085_01205, L085_06195, L085_09440, L085_13670, L085_16805, fabG.
* (3R)-3-Hydroxyoctadecanoyl-[acyl-carrier protein] => (2E)-Octadecenoyl-[acp]. (3R)-3-Hydroxyoctadecanoyl-[acyl-carrier protein] <=> (2E)-Octadecenoyl-[acp] + H2O (R07764, EC 2.3.1.-, 4.2.1.-). Catalysed by 3-hydroxyacyl-[acyl-carrier-protein] dehydratase: L085_09200, L085_16730.

The pathway described above: Fatty acid metabolism - Serratia sp. FS14
KEGG pathway serf01212
Class: Pathway map

[Modules complete in this genome]
* beta-Oxidation, acyl-CoA synthesis (M00086)
* Fatty acid biosynthesis, initiation (M00082)
* Fatty acid biosynthesis, elongation (M00083)
* beta-Oxidation (M00087)
